Alanine and Aspartate Metabolism in an organism or community that the file does not name
Subsystem of SRR9222138.asm1 (Gibbons-Lab/2021_microbiome_course_data), a genome-scale metabolic model of an organism or community that the file does not name. It holds 9 reactions and 14 genes.
The model file names no subsystems; reactions are grouped by the subsystem or pathway that their identifiers have in BiGG, VMH, KEGG or MetaCyc, so a group may be only a fragment of its pathway.

- L-Alanine ⇌ D-Alanine in the cytosol. Alanine racemase (EC 5.1.1.1), encoded by k141_12_6 or k141_31_3.
- 2-Oxoglutarate + L-Alanine ⇌ L-Glutamate + Pyruvate in the cytosol. L-alanine transaminase (EC 2.6.1.2), encoded by k141_124_27 or k141_129_130 or k141_61_28.
- 2-Oxoglutarate + L-Aspartate ⇌ L-Glutamate + Oxaloacetate in the cytosol. Aspartate transaminase (EC 2.6.1.1), encoded by k141_101_111 or k141_129_130 or k141_61_28 or k141_99_6.
- L-Asparagine + H2O → L-Aspartate + Ammonium in the periplasm. L-asparaginase (EC 3.5.1.1, 3.5.1.38, 3.5.5.4), encoded by k141_76_105.
- L-Asparagine + H2O → L-Aspartate + Ammonium in the cytosol. L-asparaginase (EC 3.5.1.1, 3.5.1.38, 3.5.5.4), encoded by k141_105_165 or k141_76_105 or k141_76_37.
- L-Aspartate + ATP + L-Glutamine + H2O → AMP + L-Asparagine + L-Glutamate + H+ + Diphosphate in the cytosol. Asparagine synthase (glutamine-hydrolysing) (EC 6.3.5.4), encoded by k141_105_165 or k141_124_31.
- L-Aspartate + ATP + Ammonium → AMP + L-Asparagine + H+ + Diphosphate in the cytosol. Asparagine synthetase (EC 6.3.1.1, 6.3.5.4), encoded by k141_105_136 or k141_124_31.
- L-Aspartate + H2O + O2 → Hydrogen peroxide + Ammonium + Oxaloacetate in the cytosol. L-aspartate oxidase (EC 1.4.3.16, 1.4.3.2), encoded by k141_109_11.
- L-Aspartate → Fumarate + Ammonium in the cytosol. L-aspartase (EC 4.3.1.1), encoded by k141_32_22.